Exchange and demand reactions in an organism or community that the file does not name
Subsystem of GCA_029023785.1 (dienerlab/2026_strain_course), a genome-scale metabolic model of an organism or community that the file does not name. It holds 182 reactions.

Boundary reactions, extracellular space, both ways: TRHL; H2O; Taurocholate; Glycine; Glycocholate; Phosphate; L-Glutamate; D-Glucose; Heme; Mn2+; Zn2+; L-Lysine; L-Aspartate; Sulfate; L-Arginine; L-Glutamine; Ornithine; Glycerol-3-phosphate; Choline; D-Ribose; Galactose; Putrescine; L-Histidine; L-Proline; Co2+; Xylose; L-Valine; L-Threonine; Maltose; L-Arabinose; Ni2+; Spermidine; Thiamin; fe3; H+; Uracil; Cytidine; XAN; Guanosine; L-Malate; Na+; Citrate; L-Alanine; L-Methionine; BIOT; L-Leucine; L-Isoleucine; L-Tyrosine; L-Serine; Inosine; Adenosine; NH3; N-Acetyl-D-glucosamine; D-Alanine; L-Asparagine; Ca2+; CELB; Cu2+; Fe2+; Formate; D-Fructose; Fumarate; GLUM; GLCN; Glycerol; K+; LACT; L-Lactate; D-Mannose; D-Mannitol; Molybdate; L-Rhamnose; Succinate; Sucrose; L-Tryptophan; L-Fucose; Cl-; D-Lactate; ddca; Myristic acid; Palmitate; ocdca; octadecenoate; Mg; D-Arabinose; CoA; Oxalate; Stachyose; Folate; CO2; O2; Acetate; Urea; Acetaldehyde; Ethanol; Formaldehyde; H2S; H2; indol; Nitrous oxide; Methanol; Pyruvate; Nicotinamide; Pyridoxal; Niacin; Riboflavin; Siroheme; PAN; Melibiose; Menaquinone 7; 1,2-Diacyl-sn-glycerol dioctadecanoyl.
Boundary reactions, extracellular space, leaves the system: Taurine; Cholate; Glycochenodeoxycholate; Chenodiol; Taurochenodeoxycholate; H2S2O3; BET; Ferrichrome; L-Cysteine; L-Phenylalanine; Cd2+; GABA; L-Inositol; Amylotriose; Puromycin; Salicin; Sorbitol; D-Serine; Xanthosine; L-Ascorbate; Decanoate; tetradecenoate; hexadecenoate; Hexanoate; octanoate; D-Galactonate; Hg2+; Maltotetraose; Pb; Maltoheptaose; Maltodextrin; Xylitol; Itaconate; Agmatine; Clavulanate; (2,1-beta-D-fructan); beta-Lactose; Lacto-N-biose; Maltotridecaose-e0; Maltooctaose-e0; Maltohexaose-e0; Maltoundecaose-e0; Cellulose-e0; Xylan-b-1-4-e0; 5-Methylthio-D-ribose; Propionate; (R)-1,2-Propanediol; 1,2-Propanediol; HCN; DMSO; Methyl sulfide; D-Glyceraldehyde; H2O2; NO; Propanal; (CH3)3NO; MTTL; Methane; CO; N2; hn; n-Butanol; Acetone; 1,3-Propanediol; Skatole; N-Acetyl-D-chondrosamine; Ribitol; D-Galacturonate; NAD.
Boundary reactions, cytosol, leaves the system: p-Cresol; Biomass.